One subsystem of Shewanella_SEED_model (YongNie-PKU/GSMM-models), a genome-scale metabolic model of an organism or community that the file does not name: 5 reactions and 5 genes.
The model file names no subsystems; reactions are grouped by the subsystem or pathway that their identifiers have in BiGG, VMH, KEGG or MetaCyc, so a group may be only a fragment of its pathway.

- Xylose ⇌ D-Lyxulose in the cytosol_0. D xylose aldose ketose isomerase (EC 5.3.1.5), encoded by AAN56538.1.
- UTP + Glucose-1-phosphate ⇌ PPi + UDP-glucose in the cytosol_0. UTP:alpha-D-glucose-1-phosphate uridylyltransferase (EC 2.7.7.9), encoded by AAN54720.1.
- H2O + 2 NAD + UDP-glucose ⇌ 2 NADH + 3 H+ + UDPglucuronate in the cytosol_0. UDP glucose NAD plus 6 oxidoreductase (EC 1.1.1.22), encoded by AAN57646.1.
- L-ribulose-5-phosphate ⇌ L-Xylulose 5-phosphate in the cytosol_0. L-ribulose-5-phosphate 3-epimerase (EC 5.-.-.-, 5.1.3.1, 5.1.3.22), encoded by AAN53771.1.
- L-Xylulose 1-phosphate ⇌ Glycerone-phosphate + Glycolaldehyde in the cytosol_0. L xylulose 1 phosphate glycolaldehyde lyase glycerone phosphate forming (EC 4.1.2.19), encoded by AAN56533.1.

Genes: AAN57646.1, AAN56538.1, AAN54720.1, AAN53771.1, AAN56533.1

Subsystem: Pentose and glucuronate interconversions